28141.1048 (emmamglass/ProbioticsAndWomensHealth): Arginine and proline metabolism
Organism: Cronobacter sakazakii
43 reactions and 61 genes.
The model file names no subsystems; reactions are grouped by the subsystem or pathway that their identifiers have in BiGG, VMH, KEGG or MetaCyc, so a group may be only a fragment of its pathway.
Gene identifiers with a prefix, such as csj:CSK29544_03197, appear to be sequence matches in KEGG and can belong to other species.

1. Spermidine Dehydrogenase, EC 1.5.3.14, 1.5.99.6
   Spermidine + H2O + O2 → 1,3-Propanediamine + H2O2 + 4-Aminobutanal  (cytosol)
   Genes: csj:CSK29544_03197

2. 1-pyrroline dehydrogenase, EC 1.2.1.-, 1.2.1.19, 1.2.1.3
   4-Aminobutanal + H2O + NAD ⇌ NADH + 2 H+ + GABA  (cytosol)
   Genes: csj:CSK29544_03207 or sld:T261_0279

3. 4-(Glutamylamino)butanoate amidohydrolase, EC 3.5.1.94
   gamma-Glutamyl-GABA + H2O ⇌ GABA + L-Glutamate  (cytosol)
   Genes: csj:CSK29544_02519 or esa:ESA_02079

4. ATP-L-glutamate 5-phosphotransferase, EC 2.7.2.11
   ATP + L-Glutamate ⇌ L-Glutamyl 5-phosphate + ADP  (cytosol)
   Genes: esa:ESA_03110

5. Glutamate-5-Semialdehyde Dehydrogenase, Glyoxysome, EC 1.2.1.41
   NADPH + H+ + L-Glutamyl 5-phosphate → L-Glutamate5-semialdehyde + NADP + Phosphate  (cytosol)
   Genes: csj:CSK29544_00043

6. L-Glutamate 5-semialdehyde:NAD+ oxidoreductase, EC 1.2.1.88, 1.5.1.12
   H2O + NAD + L-Glutamate5-semialdehyde ⇌ NADH + L-Glutamate + 2 H+  (cytosol)
   Genes: csj:CSK29544_03668

7. glutamate putrescine ligase, EC 6.3.1.11
   Putrescine + ATP + L-Glutamate → gamma-L-Glutamylputrescine + ADP + Phosphate + H+  (cytosol)
   Genes: csj:CSK29544_01154 or esa:ESA_02078

8. rxn05124, EC 1.4.3.-, 1.4.3.M3
   H2O + O2 + gamma-L-Glutamylputrescine → gamma-glutamyl-gamma-butyraldehyde + H2O2 + NH3  (cytosol)
   Genes: esa:ESA_02083 or bac:BamMC406_5161

9. rxn05126, EC 1.2.1.-
   H2O + NAD + gamma-glutamyl-gamma-butyraldehyde ⇌ gamma-Glutamyl-GABA + NADH + 2 H+  (cytosol)
   Genes: esa:ESA_02082

10. gamma-glutamyl-gamma aminobutyric acid dehydrogenase, EC 1.2.1.-
   H2O + NADP + gamma-glutamyl-gamma-butyraldehyde ⇌ NADPH + 2 H+ + gamma-Glutamyl-GABA  (cytosol)
   Genes: esa:ESA_02082

11. Amino-Acid N-Acetyltransferase, EC 2.3.1.1
   Acetyl-CoA + L-Glutamate → N-Acetyl-L-glutamate + CoA + H+  (cytosol)
   Genes: nth:Nther_2394 or rge:RGE_12990 or csj:CSK29544_01748 or pmic:NW74_06875 or cni:Calni_0905 or spri:SPRI_3396 or dsy:DSY1415 or dai:Desaci_3192

12. ACETYLGLUTKIN-RXN, EC 2.7.2.8
   ATP + N-Acetyl-L-glutamate ⇌ n-acetylglutamyl-phosphate + ADP  (cytosol)
   Genes: esa:ESA_03808

13. N-Acetyl-G-Glutamyl-Phosphate Reductase, Irreversible, Mitochondrial, EC 1.2.1.38
   NADPH + H+ + n-acetylglutamyl-phosphate ⇌ NADP + Phosphate + 2-Acetamido-5-oxopentanoate  (cytosol)
   Genes: csj:CSK29544_00760

14. 2-N-acetyl-L-ornithine:2-oxoglutarate 5-aminotransferase, EC 2.6.1.11
   N-Acetylornithine + 2-Oxoglutarate ⇌ 2-Acetamido-5-oxopentanoate + L-Glutamate  (cytosol)
   Genes: csj:CSK29544_01259

15. N2-Succinyl-L-Ornithine:2-Oxoglutarate 5-Aminotransferase, EC 2.6.1.13, 2.6.1.81
   N2-Succinyl-L-ornithine + 2-Oxoglutarate ⇌ N-Succinyl-L-glutamate 5-semialdehyde + L-Glutamate  (cytosol)
   Genes: csj:CSK29544_03443

16. L-erythro-4-Hydroxyglutamate:2-oxoglutarate aminotransferase, EC 2.6.1.1, 2.6.1.23
   (2S,4R)-2-amino-4-hydroxypentanedioate + 2-Oxoglutarate ⇌ (2R)-2-hydroxy-4-oxopentanedioate + L-Glutamate  (cytosol)
   Genes: csj:CSK29544_03722

17. putrescine:2-oxoglutarate aminotransferase, EC 2.6.1.29, 2.6.1.82
   2-Oxoglutarate + Putrescine ⇌ L-Glutamate + 4-Aminobutanal  (cytosol)
   Genes: csj:CSK29544_00473

18. N-Succinyl-L-Glutamate Amidohydrolase, EC 3.5.1.96
   H2O + N-Succinyl-L-glutamate ⇌ L-Glutamate + Succinate  (cytosol)
   Genes: csj:CSK29544_03439

19. 4-Aminobutyraldehyde:NAD+ oxidoreductase, EC 1.2.1.3
   H2O + NADP + 4-Aminobutanal ⇌ NADPH + 2 H+ + GABA  (cytosol)
   Genes: sld:T261_0279

20. N-Succinyl-L-Glutamate 5-Semialdehyde:Nad+ Oxidoreductase, EC 1.2.1.-, 1.2.1.71
   H2O + NAD + N-Succinyl-L-glutamate 5-semialdehyde ⇌ N-Succinyl-L-glutamate + NADH + 2 H+  (cytosol)
   Genes: csj:CSK29544_03441

21. 4-Guanidinobutanamide amidohydrolase, EC 3.5.1.4
   4-Guanidinobutanamide + H2O → 4-Guanidinobutanoate + NH3  (cytosol)
   Genes: vei:Veis_0353 or lagg:B0E33_10030

22. N4-Acetylaminobutanal:NAD+ oxidoreductase, EC 1.2.1.3
   N4-Acetylaminobutanal + H2O + NAD ⇌ 4-Acetamidobutanoate + NADH + 2 H+  (cytosol)
   Genes: sld:T261_0279

23. HPROa, EC 1.5.1.2
   trans-4-Hydroxy-L-proline + NAD ⇌ 3-Hydroxy-L-1-pyrroline-5-carboxylate + NADH + 2 H+  (cytosol)
   Genes: csz:CSSP291_13890 or fpla:A4U99_07255 or aka:TKWG_11425

24. L-hydroxyproline dehydrogenase (NADP), EC 1.5.1.2
   NADP + trans-4-Hydroxy-L-proline ⇌ NADPH + 2 H+ + 3-Hydroxy-L-1-pyrroline-5-carboxylate  (cytosol)
   Genes: csz:CSSP291_13890 or fpla:A4U99_07255 or aka:TKWG_11425

25. 1-Pyrroline-4-hydroxy-2-carboxylate aminohydrolase (decyclizing), EC 3.5.4.22
   NH3 + 2,5-Dioxopentanoate → 1-Pyrroline-4-hydroxy-2-carboxylate + H2O + H+  (cytosol)
   Genes: nao:Y958_11895

26. Succinyl-Coa:L-Arginine N2-Succinyltransferase, EC 2.3.1.109
   L-Arginine + Succinyl-CoA → N2-Succinyl-L-arginine + CoA + H+  (cytosol)
   Genes: esa:ESA_02156

27. N2-Succinyl-L-Arginine Iminohydrolase (Decarboxylating), EC 2.6.1.69, 3.5.3.23
   2 H2O + 2 H+ + N2-Succinyl-L-arginine → CO2 + 2 NH3 + N2-Succinyl-L-ornithine  (cytosol)
   Genes: csj:CSK29544_03440

28. ARGININE-DEIMINASE-RXN, EC 3.5.3.6
   H2O + L-Arginine → NH3 + Citrulline  (cytosol)
   Genes: csj:CSK29544_00404

29. N-acetyl-L-citrulline amidohydrolase, EC 3.5.1.16
   N-Acetyl-L-citrulline + H2O ⇌ Acetate + Citrulline  (cytosol)
   Genes: csj:CSK29544_00761

30. 2-N-acetyl-L-ornithine amidohydrolase, EC 3.5.1.14, 3.5.1.16
   H2O + N-Acetylornithine ⇌ Acetate + Ornithine  (cytosol)
   Genes: csj:CSK29544_00761

31. L-Ornithine Ammonia-Lyase (Cyclizing; L-Proline-Forming), EC 4.3.1.12
   Ornithine → L-Proline + NH3  (cytosol)
   Genes: csj:CSK29544_03176 or car:cauri_1343

32. Proline Racemase, EC 5.1.1.4
   L-Proline → D-Proline  (cytosol)
   Genes: apra:G3A50_21160 or hdi:HDIA_0807

33. 1-pyrroline-5-carboxylate reductase, EC 1.5.1.2
   NADP + L-Proline ⇌ 1-Pyrroline-5-carboxylate + NADPH + 2 H+  (cytosol)
   Genes: csz:CSSP291_13890 or fpla:A4U99_07255 or aka:TKWG_11425

34. 1-pyrroline-5-carboxylate reductase, EC 1.5.1.2
   NAD + L-Proline ⇌ NADH + 2 H+ + 1-Pyrroline-5-carboxylate  (cytosol)
   Genes: csz:CSSP291_13890 or fpla:A4U99_07255 or aka:TKWG_11425

35. Ornithine Decarboxylase, EC 4.1.1.17
   Ornithine + H+ → CO2 + Putrescine  (cytosol)
   Genes: csj:CSK29544_01572 or csj:CSK29544_03942

36. Acetyl-Coa:Putrescine N-Acetyltransferase, EC 2.3.1.57
   Acetyl-CoA + Putrescine → N-Acetylputrescine + CoA + H+  (cytosol)
   Genes: hau:Haur_2430 or sje:AAV35_000985 or auw:AURUGA1_01432 or caci:CLOAM0660 or bby:CY96_22990 or esa:ESA_01749

37. Carbamoyl-phosphate:L-ornithine carbamoyltransferase, EC 2.1.3.3
   Ornithine + Carbamoylphosphate → Phosphate + H+ + Citrulline  (cytosol)
   Genes: csj:CSK29544_00402 or csj:CSK29544_00406

38. L-erythro-4-Hydroxyglutamate:NAD+ oxidoreductase, EC 1.5.1.12, 1.5.99.8
   4-Hydroxy-L-glutamate + NADH + 2 H+ ⇌ L-4-Hydroxyglutamatesemialdehyde + H2O + NAD  (cytosol)
   Genes: csj:CSK29544_03668

39. ARGDC, EC 4.1.1.19
   L-Arginine + H+ ⇌ Agmatine + CO2  (cytosol)
   Genes: csz:CSSP291_02070

40. Agmatinase, EC 3.5.3.11
   H2O + Agmatine → Urea + Putrescine  (cytosol)
   Genes: esa:ESA_00403

41. Urea:carbon-dioxide ligase (ADP-forming), EC 6.3.4.6
   Urea + ATP + H2CO3 ⇌ ADP + Phosphate + H+ + Allophanate  (cytosol)
   Genes: csj:CSK29544_03082

42. Urea-1-carboxylate amidohydrolase, EC 3.5.1.54
   Allophanate + H2O + 3 H+ → 2 CO2 + 2 NH3  (cytosol)
   Genes: csj:CSK29544_03081 or acb:A1S_1269 or rle:pRL100433 or ndp:E2C04_14660

43. Creatinine iminohydrolase, EC 3.5.4.1, 3.5.4.21
   Creatinine + H2O + H+ ⇌ N-Methylhydantoin + NH3  (cytosol)
   Genes: csj:CSK29544_00335